A KEGG organism pathway
Organism: Vibrio cholerae O1 LMA3984-4 (Prokaryotes > Bacteria > other Gammaproteobacteria > Vibrio)
The steps and any description are KEGG's general ones. This genome's genes are matched to them by orthology.
Only part of this genome's gene assignments is listed here. (part 1 of 2)

Reaction sequence 1
(1) L-Glutamate => L-Glutamyl-tRNA(Glu). tRNA(Glu) + L-Glutamate + ATP <=> L-Glutamyl-tRNA(Glu) + Diphosphate + AMP (R05578, EC 6.1.1.17). Catalysed by glutamyl-tRNA synthetase: VCLMA_A1939.
(2) L-Glutamyl-tRNA(Glu) => (S)-4-Amino-5-oxopentanoate. L-Glutamyl-tRNA(Glu) + NADPH + H+ <=> (S)-4-Amino-5-oxopentanoate + tRNA(Glu) + NADP+ (R04109, EC 1.2.1.70). Catalysed by glutamyl-tRNA reductase: VCLMA_A1907.
(3) (S)-4-Amino-5-oxopentanoate => 5-Aminolevulinate. 5-Aminolevulinate <=> (S)-4-Amino-5-oxopentanoate (R02272, EC 5.4.3.8). Catalysed by glutamate-1-semialdehyde 2,1-aminomutase: VCLMA_A0546.
(4) 5-Aminolevulinate => Porphobilinogen. 2 5-Aminolevulinate <=> Porphobilinogen + 2 H2O (R00036, EC 4.2.1.24). Catalysed by porphobilinogen synthase: VCLMA_A0097.
(5) Porphobilinogen => Hydroxymethylbilane. 4 Porphobilinogen + H2O <=> Hydroxymethylbilane + 4 Ammonia (R00084, EC 2.5.1.61). Catalysed by hydroxymethylbilane synthase: VCLMA_A0110.
(6) Hydroxymethylbilane => Uroporphyrinogen III. Hydroxymethylbilane <=> Uroporphyrinogen III + H2O (R03165, EC 4.2.1.75). Catalysed by uroporphyrinogen-III synthase: VCLMA_A0109.
(7) Uroporphyrinogen III => Coproporphyrinogen III. Uroporphyrinogen III <=> Coproporphyrinogen III + 4 CO2 (R03197, EC 4.1.1.37). Catalysed by uroporphyrinogen decarboxylase: VCLMA_A0291.
(8) Coproporphyrinogen III => Protoporphyrinogen IX. Coproporphyrinogen III + Oxygen <=> Protoporphyrinogen IX + 2 CO2 + 2 H2O (R03220, EC 1.3.3.3). Catalysed by coproporphyrinogen III oxidase: hemF (VCLMA_A0052). Alternatively: Coproporphyrinogen III + 2 S-Adenosyl-L-methionine <=> Protoporphyrinogen IX + 2 CO2 + 2 L-Methionine + 2 5'-Deoxyadenosine (R06895, EC 1.3.98.3). Catalysed by oxygen-independent coproporphyrinogen III oxidase: hemN (VCLMA_A0106).
(9) Protoporphyrinogen IX => Protoporphyrin. Protoporphyrinogen IX + 3 Quinone <=> Protoporphyrin + 3 Hydroquinone (R09489, EC 1.3.5.3). Catalysed by menaquinone-dependent protoporphyrinogen oxidase: VCLMA_A2445.
(10) Protoporphyrin => Heme. Protoporphyrin + Fe2+ <=> Heme + 2 H+ (R00310, EC 4.98.1.1). Catalysed by protoporphyrin/coproporphyrin ferrochelatase: VCLMA_A0845.

Reaction sequence 2
(1) Cob(II)yrinate a,c diamide => Adenosyl cobyrinate a,c diamide. 2 ATP + 2 Cob(II)yrinate a,c diamide + [Reduced NADPH---hemoprotein reductase] <=> 2 Triphosphate + 2 Adenosyl cobyrinate a,c diamide + [Oxidized NADPH---hemoprotein reductase] (R12184, EC 2.5.1.17). Catalysed by cob(I)alamin adenosyltransferase: VCLMA_A0895.
(2) Adenosyl cobyrinate a,c diamide => Adenosyl cobyrinate hexaamide. Adenosyl cobyrinate a,c diamide + 4 L-Glutamine + 4 ATP + 4 H2O <=> Adenosyl cobyrinate hexaamide + 4 L-Glutamate + 4 Orthophosphate + 4 ADP (R05225, EC 6.3.5.10). Catalysed by adenosylcobyric acid synthase: VCLMA_B0512.
(3) Adenosyl cobyrinate hexaamide => Adenosyl cobinamide. ATP + Adenosyl cobyrinate hexaamide + (R)-1-Aminopropan-2-ol <=> ADP + Orthophosphate + Adenosyl cobinamide (R07302, EC 6.3.1.10). Catalysed by adenosylcobinamide-phosphate synthase: VCLMA_A2089.
(4) Adenosyl cobinamide => Adenosyl cobinamide phosphate. Adenosyl cobinamide + ATP <=> Adenosyl cobinamide phosphate + ADP (R05221, EC 2.7.1.156). Catalysed by adenosylcobinamide kinase / adenosylcobinamide-phosphate guanylyltransferase: VCLMA_A1086. Alternatively: Adenosyl cobinamide + GTP <=> Adenosyl cobinamide phosphate + GDP (R06558, EC 2.7.1.156). Catalysed by adenosylcobinamide kinase / adenosylcobinamide-phosphate guanylyltransferase: VCLMA_A1086.
Alternative to steps 3-4: Adenosyl cobyrinate hexaamide => Adenosyl cobinamide phosphate. Adenosyl cobyrinate hexaamide + D-1-Aminopropan-2-ol O-phosphate + ATP <=> Adenosyl cobinamide phosphate + ADP + Orthophosphate (R06529, EC 6.3.1.10). Catalysed by adenosylcobinamide-phosphate synthase: VCLMA_A2089.
(5) Adenosyl cobinamide phosphate => Adenosine-GDP-cobinamide. Adenosyl cobinamide phosphate + GTP <=> Adenosine-GDP-cobinamide + Diphosphate (R05222, EC 2.7.7.62). Catalysed by adenosylcobinamide kinase / adenosylcobinamide-phosphate guanylyltransferase: VCLMA_A1086.
(6) New starting compound: Dimethylbenzimidazole => N1-(5-Phospho-alpha-D-ribosyl)-5,6-dimethylbenzimidazole. Nicotinate D-ribonucleotide + Dimethylbenzimidazole <=> Nicotinate + N1-(5-Phospho-alpha-D-ribosyl)-5,6-dimethylbenzimidazole + H+ (R04148, EC 2.4.2.21). Catalysed by nicotinate-nucleotide--dimethylbenzimidazole phosphoribosyltransferase: VCLMA_A1084.
(7) N1-(5-Phospho-alpha-D-ribosyl)-5,6-dimethylbenzimidazole => alpha-Ribazole. N1-(5-Phospho-alpha-D-ribosyl)-5,6-dimethylbenzimidazole + H2O <=> alpha-Ribazole + Orthophosphate (R04594, EC 3.1.3.73). Catalysed by alpha-ribazole phosphatase: VCLMA_A1087.
(8) Adenosine-GDP-cobinamide + alpha-Ribazole => Cobamide coenzyme. Cobamide coenzyme + GMP <=> Adenosine-GDP-cobinamide + alpha-Ribazole (R05223, EC 2.7.8.26). Catalysed by adenosylcobinamide-GDP ribazoletransferase: VCLMA_A1085.

Reaction sequence 3
(1) GTP => 2,5-Diamino-6-(5-phospho-D-ribosylamino)pyrimidin-4(3H)-one. GTP + 4 H2O <=> Formate + 2,5-Diamino-6-(5-phospho-D-ribosylamino)pyrimidin-4(3H)-one + 2 Orthophosphate (R00425, EC 3.5.4.25). Catalysed by GTP cyclohydrolase II: VCLMA_A1107; 3,4-dihydroxy 2-butanone 4-phosphate synthase / GTP cyclohydrolase II: VCLMA_A1991.
(2) 2,5-Diamino-6-(5-phospho-D-ribosylamino)pyrimidin-4(3H)-one => 5-Amino-6-(5'-phosphoribosylamino)uracil. 2,5-Diamino-6-(5-phospho-D-ribosylamino)pyrimidin-4(3H)-one + H2O <=> 5-Amino-6-(5'-phosphoribosylamino)uracil + Ammonia (R03459, EC 3.5.4.26). Catalysed by diaminohydroxyphosphoribosylaminopyrimidine deaminase / 5-amino-6-(5-phosphoribosylamino)uracil reductase: VCLMA_A1993.
(3) 5-Amino-6-(5'-phosphoribosylamino)uracil => 5-Amino-6-(5'-phospho-D-ribitylamino)uracil. 5-Amino-6-(5'-phospho-D-ribitylamino)uracil + NADP+ <=> 5-Amino-6-(5'-phosphoribosylamino)uracil + NADPH + H+ (R03458, EC 1.1.1.193). Catalysed by diaminohydroxyphosphoribosylaminopyrimidine deaminase / 5-amino-6-(5-phosphoribosylamino)uracil reductase: VCLMA_A1993.
(4) 5-Amino-6-(5'-phospho-D-ribitylamino)uracil => 5-Amino-6-(1-D-ribitylamino)uracil. 5-Amino-6-(5'-phospho-D-ribitylamino)uracil + H2O <=> 5-Amino-6-(1-D-ribitylamino)uracil + Orthophosphate (R07280, EC 3.1.3.104). Catalysed by FMN hydrolase / 5-amino-6-(5-phospho-D-ribitylamino)uracil phosphatase: VCLMA_A0119.
(5) New starting compound: D-Ribulose 5-phosphate => L-3,4-Dihydroxybutan-2-one 4-phosphate. D-Ribulose 5-phosphate <=> L-3,4-Dihydroxybutan-2-one 4-phosphate + Formate (R07281, EC 4.1.99.12). Catalysed by 3,4-dihydroxy 2-butanone 4-phosphate synthase: VCLMA_B0809; 3,4-dihydroxy 2-butanone 4-phosphate synthase / GTP cyclohydrolase II: VCLMA_A1991.
(6) 5-Amino-6-(1-D-ribitylamino)uracil + L-3,4-Dihydroxybutan-2-one 4-phosphate => 6,7-Dimethyl-8-(D-ribityl)lumazine. 5-Amino-6-(1-D-ribitylamino)uracil + L-3,4-Dihydroxybutan-2-one 4-phosphate <=> 6,7-Dimethyl-8-(D-ribityl)lumazine + 2 H2O + Orthophosphate (R04457, EC 2.5.1.78). Catalysed by 6,7-dimethyl-8-ribityllumazine synthase: VCLMA_A1990.
(7) 6,7-Dimethyl-8-(D-ribityl)lumazine => Riboflavin. 2 6,7-Dimethyl-8-(D-ribityl)lumazine <=> Riboflavin + 5-Amino-6-(1-D-ribitylamino)uracil (R00066, EC 2.5.1.9). Catalysed by riboflavin synthase: VCLMA_A1992.
(8) Riboflavin => FMN. ATP + Riboflavin <=> ADP + FMN (R00549, EC 2.7.1.26). Catalysed by riboflavin kinase / FMN adenylyltransferase: VCLMA_A0603.
(9) FMN => FAD. ATP + FMN <=> Diphosphate + FAD (R00161, EC 2.7.7.2). Catalysed by riboflavin kinase / FMN adenylyltransferase: VCLMA_A0603.

Reaction sequence 4
(1) Chorismate <=> Isochorismate (R01717, EC 5.4.4.2). Catalysed by menaquinone-specific isochorismate synthase: VCLMA_A1717.
(2) Isochorismate => 2-Succinyl-5-enolpyruvyl-6-hydroxy-3-cyclohexene-1-carboxylate. Isochorismate + 2-Oxoglutarate <=> 2-Succinyl-5-enolpyruvyl-6-hydroxy-3-cyclohexene-1-carboxylate + CO2 (R08165, EC 2.2.1.9). Catalysed by 2-succinyl-5-enolpyruvyl-6-hydroxy-3-cyclohexene-1-carboxylate synthase: VCLMA_A1716.
(3) 2-Succinyl-5-enolpyruvyl-6-hydroxy-3-cyclohexene-1-carboxylate => (1R,6R)-6-Hydroxy-2-succinylcyclohexa-2,4-diene-1-carboxylate. 2-Succinyl-5-enolpyruvyl-6-hydroxy-3-cyclohexene-1-carboxylate <=> (1R,6R)-6-Hydroxy-2-succinylcyclohexa-2,4-diene-1-carboxylate + Pyruvate (R08166, EC 4.2.99.20). Catalysed by 2-succinyl-6-hydroxy-2,4-cyclohexadiene-1-carboxylate synthase: VCLMA_A1715.
(4) (1R,6R)-6-Hydroxy-2-succinylcyclohexa-2,4-diene-1-carboxylate => 2-Succinylbenzoate. 2-Succinylbenzoate + H2O <=> (1R,6R)-6-Hydroxy-2-succinylcyclohexa-2,4-diene-1-carboxylate (R04031, EC 4.2.1.113). Catalysed by o-succinylbenzoate synthase: VCLMA_A1713.
(5) 2-Succinylbenzoate => 2-Succinylbenzoyl-CoA. ATP + 2-Succinylbenzoate + CoA <=> AMP + Diphosphate + 2-Succinylbenzoyl-CoA (R04030, EC 6.2.1.26). Catalysed by o-succinylbenzoate---CoA ligase: VCLMA_A1712.
(6) 2-Succinylbenzoyl-CoA => 1,4-Dihydroxy-2-naphthoyl-CoA. 2-Succinylbenzoyl-CoA <=> 1,4-Dihydroxy-2-naphthoyl-CoA + H2O (R07263, EC 4.1.3.36). Catalysed by naphthoate synthase: VCLMA_A1714.
(7) 1,4-Dihydroxy-2-naphthoyl-CoA => 1,4-Dihydroxy-2-naphthoate. 1,4-Dihydroxy-2-naphthoyl-CoA + H2O <=> 1,4-Dihydroxy-2-naphthoate + CoA (R07262, EC 3.1.2.28). Catalysed by 1,4-dihydroxy-2-naphthoyl-CoA hydrolase: VCLMA_B0376.
(8) 1,4-Dihydroxy-2-naphthoate + all-trans-Polyprenyl diphosphate => Demethylmenaquinol. all-trans-Polyprenyl diphosphate + 1,4-Dihydroxy-2-naphthoate <=> Demethylmenaquinol + Diphosphate + CO2 (R10757, EC 2.5.1.74). Catalysed by 1,4-dihydroxy-2-naphthoate polyprenyltransferase: VCLMA_A2363.
(9) Demethylmenaquinol => Menaquinol. Demethylmenaquinol + S-Adenosyl-L-methionine <=> Menaquinol + S-Adenosyl-L-homocysteine (R09736, EC 2.1.1.163). Catalysed by demethylmenaquinone methyltransferase / 2-methoxy-6-polyprenyl-1,4-benzoquinol methylase: ubiE (VCLMA_A0078).

Reaction sequence 5 (genes listed for only part of it)
(1) Sulfur-carrier protein => Adenylyl-[sulfur-carrier protein]. Sulfur-carrier protein + ATP <=> Adenylyl-[sulfur-carrier protein] + Diphosphate (R07459, EC 2.7.7.73). Catalysed by sulfur carrier protein ThiS adenylyltransferase: thiF (VCLMA_A0059).
(2) Adenylyl-[sulfur-carrier protein] => Thiocarboxy-[sulfur-carrier protein]. [Enzyme]-S-sulfanylcysteine + Adenylyl-[sulfur-carrier protein] + Reduced acceptor <=> AMP + Thiocarboxy-[sulfur-carrier protein] + [Enzyme]-cysteine + Acceptor (R07461, EC 2.8.1.4). Catalysed by tRNA uracil 4-sulfurtransferase: VCLMA_A0765.
(3) New starting compound: L-Tyrosine => Iminoglycine. L-Tyrosine + S-Adenosyl-L-methionine + Reduced acceptor <=> Iminoglycine + 4-Cresol + 5'-Deoxyadenosine + L-Methionine + Acceptor (R10246, EC 4.1.99.19). Catalysed by 2-iminoacetate synthase: thiH (VCLMA_A0062).
(4) 1-Deoxy-D-xylulose 5-phosphate + Iminoglycine + Thiocarboxy-[sulfur-carrier protein] => 2-[(2R,5Z)-2-Carboxy-4-methylthiazol-5(2H)-ylidene]ethyl phosphate. 1-Deoxy-D-xylulose 5-phosphate + Iminoglycine + Thiocarboxy-[sulfur-carrier protein] <=> 2-[(2R,5Z)-2-Carboxy-4-methylthiazol-5(2H)-ylidene]ethyl phosphate + Sulfur-carrier protein + 2 H2O (R10247, EC 2.8.1.10). Catalysed by thiazole synthase: thiG (VCLMA_A0061).
(5) 2-[(2R,5Z)-2-Carboxy-4-methylthiazol-5(2H)-ylidene]ethyl phosphate => 2-(2-Carboxy-4-methylthiazol-5-yl)ethyl phosphate. Reaction R09977.
(6) New starting compound: Aminoimidazole ribotide => 4-Amino-2-methyl-5-(phosphooxymethyl)pyrimidine. Aminoimidazole ribotide + S-Adenosyl-L-methionine <=> 4-Amino-2-methyl-5-(phosphooxymethyl)pyrimidine + 5'-Deoxyadenosine + L-Methionine + Formate + CO (R03472, EC 4.1.99.17). Catalysed by phosphomethylpyrimidine synthase: thiC (VCLMA_A0057).
(7) 4-Amino-2-methyl-5-(phosphooxymethyl)pyrimidine => 4-Amino-5-hydroxymethyl-2-methylpyrimidine diphosphate. ATP + 4-Amino-2-methyl-5-(phosphooxymethyl)pyrimidine <=> ADP + 4-Amino-5-hydroxymethyl-2-methylpyrimidine diphosphate (R04509, EC 2.7.4.7). Catalysed by hydroxymethylpyrimidine/phosphomethylpyrimidine kinase: VCLMA_A1138.
(8) 4-Amino-5-hydroxymethyl-2-methylpyrimidine diphosphate + 2-(2-Carboxy-4-methylthiazol-5-yl)ethyl phosphate => Thiamin monophosphate. 4-Amino-5-hydroxymethyl-2-methylpyrimidine diphosphate + 2-(2-Carboxy-4-methylthiazol-5-yl)ethyl phosphate <=> Thiamin monophosphate + Diphosphate + CO2 (R10712, EC 2.5.1.3). Catalysed by thiamine-phosphate pyrophosphorylase: thiE (VCLMA_A0058).
(9) Thiamin monophosphate => Thiamin diphosphate. ATP + Thiamin monophosphate <=> ADP + Thiamin diphosphate (R00617, EC 2.7.4.16). Catalysed by thiamine-monophosphate kinase: VCLMA_A1988.

Reaction sequence 6 (genes listed for only part of it)
(1) Chorismate <=> 4-Hydroxybenzoate. 4-Hydroxybenzoate + Pyruvate <=> Chorismate (R01302, EC 4.1.3.40). Catalysed by chorismate lyase: ubiC (VCLMA_A0090).
(2) 4-Hydroxybenzoate + all-trans-Polyprenyl diphosphate => 4-Hydroxy-3-polyprenylbenzoate. all-trans-Polyprenyl diphosphate + 4-Hydroxybenzoate <=> 4-Hydroxy-3-polyprenylbenzoate + Diphosphate (R05000, EC 2.5.1.39). Catalysed by 4-hydroxybenzoate polyprenyltransferase: ubiA (VCLMA_A0089).
(3) 4-Hydroxy-3-polyprenylbenzoate => 2-Polyprenylphenol. 2-Polyprenylphenol + CO2 <=> 4-Hydroxy-3-polyprenylbenzoate (R04985, EC 4.1.1.98). Catalysed by 4-hydroxy-3-polyprenylbenzoate decarboxylase: VCLMA_A0272; flavin prenyltransferase: VCLMA_A2239.
(4) 2-Polyprenylphenol => 2-Polyprenyl-6-hydroxyphenol. 2-Polyprenylphenol + NADPH + H+ + Oxygen <=> 2-Polyprenyl-6-hydroxyphenol + NADP+ + H2O (R08768, EC 1.14.13.240). Catalysed by 2-polyprenylphenol 6-hydroxylase: VCLMA_A2177.
(5) 2-Polyprenyl-6-hydroxyphenol => 2-Polyprenyl-6-methoxyphenol. 2-Polyprenyl-6-hydroxyphenol + S-Adenosyl-L-methionine <=> 2-Polyprenyl-6-methoxyphenol + S-Adenosyl-L-homocysteine (R08769, EC 2.1.1.222). Catalysed by 2-polyprenyl-6-hydroxyphenyl methylase / 3-demethylubiquinone-9 3-methyltransferase: VCLMA_A1101.
(6) 2-Polyprenyl-6-methoxyphenol => 2-Methoxy-6-all-trans-polyprenyl-1,4-benzoquinol. Reaction R12658.
(7) 2-Methoxy-6-all-trans-polyprenyl-1,4-benzoquinol => 5-Methoxy-2-methyl-3-(all-trans-polyprenyl)benzene-1,4-diol. S-Adenosyl-L-methionine + 2-Methoxy-6-all-trans-polyprenyl-1,4-benzoquinol <=> S-Adenosyl-L-homocysteine + 5-Methoxy-2-methyl-3-(all-trans-polyprenyl)benzene-1,4-diol (R09737, EC 2.1.1.201). Catalysed by demethylmenaquinone methyltransferase / 2-methoxy-6-polyprenyl-1,4-benzoquinol methylase: ubiE.
(8) 5-Methoxy-2-methyl-3-(all-trans-polyprenyl)benzene-1,4-diol => 3-Demethylubiquinol. 5-Methoxy-2-methyl-3-(all-trans-polyprenyl)benzene-1,4-diol + Reduced acceptor + Oxygen <=> 3-Demethylubiquinol + Acceptor + H2O (R12067, EC 1.14.99.60). Catalysed by 3-demethoxyubiquinol 3-hydroxylase: VCLMA_A0822.
(9) 3-Demethylubiquinol => Ubiquinol. S-Adenosyl-L-methionine + 3-Demethylubiquinol <=> S-Adenosyl-L-homocysteine + Ubiquinol (R12657, EC 2.1.1.64). Catalysed by 2-polyprenyl-6-hydroxyphenyl methylase / 3-demethylubiquinone-9 3-methyltransferase: VCLMA_A1101.

Reaction sequence 7
(1) D-Erythrose 4-phosphate <=> 4-Phospho-D-erythronate. D-Erythrose 4-phosphate + NAD+ + H2O <=> 4-Phospho-D-erythronate + NADH + H+ (R01825, EC 1.2.1.72). Catalysed by D-erythrose 4-phosphate dehydrogenase: VCLMA_A0434.
(2) 4-Phospho-D-erythronate <=> 2-Oxo-3-hydroxy-4-phosphobutanoate. 4-Phospho-D-erythronate + NAD+ <=> 2-Oxo-3-hydroxy-4-phosphobutanoate + NADH + H+ (R04210, EC 1.1.1.290). Catalysed by erythronate-4-phosphate dehydrogenase: VCLMA_A1842.
(3) 2-Oxo-3-hydroxy-4-phosphobutanoate <=> O-Phospho-4-hydroxy-L-threonine. O-Phospho-4-hydroxy-L-threonine + 2-Oxoglutarate <=> 2-Oxo-3-hydroxy-4-phosphobutanoate + L-Glutamate (R05085, EC 2.6.1.52). Catalysed by phosphoserine aminotransferase: VCLMA_A1012.
(4) O-Phospho-4-hydroxy-L-threonine => 2-Amino-3-oxo-4-phosphonooxybutyrate. O-Phospho-4-hydroxy-L-threonine + NAD+ <=> 2-Amino-3-oxo-4-phosphonooxybutyrate + NADH + H+ (R05681, EC 1.1.1.262). Catalysed by 4-hydroxythreonine-4-phosphate dehydrogenase: VCLMA_A0402.
(5) 2-Amino-3-oxo-4-phosphonooxybutyrate => 3-Amino-2-oxopropyl phosphate. 2-Amino-3-oxo-4-phosphonooxybutyrate <=> 3-Amino-2-oxopropyl phosphate + CO2 (R07406, EC 1.1.1.262). Catalysed by 4-hydroxythreonine-4-phosphate dehydrogenase: VCLMA_A0402.
(6) 3-Amino-2-oxopropyl phosphate => Pyridoxine phosphate. 3-Amino-2-oxopropyl phosphate + 1-Deoxy-D-xylulose 5-phosphate <=> Pyridoxine phosphate + Orthophosphate + 2 H2O (R05838, EC 2.6.99.2). Catalysed by pyridoxine 5-phosphate synthase: VCLMA_A2162.
(7) Pyridoxine phosphate => Pyridoxal phosphate. Pyridoxine phosphate + Oxygen <=> Hydrogen peroxide + Pyridoxal phosphate (R00278, EC 1.4.3.5). Catalysed by pyridoxamine 5'-phosphate oxidase: VCLMA_B0827.

Reaction sequence 8
(1) L-Glutamine => Carbamoyl phosphate. 2 ATP + L-Glutamine + HCO3- + H2O <=> 2 ADP + Orthophosphate + L-Glutamate + Carbamoyl phosphate (R00575, EC 6.3.5.5). Catalysed by carbamoyl-phosphate synthase large subunit: VCLMA_A2095; carbamoyl-phosphate synthase small subunit: VCLMA_A2096.
(2) Carbamoyl phosphate => N-Carbamoyl-L-aspartate. Carbamoyl phosphate + L-Aspartate <=> Orthophosphate + N-Carbamoyl-L-aspartate (R01397, EC 2.1.3.2). Catalysed by aspartate carbamoyltransferase catalytic subunit: VCLMA_A2210; aspartate carbamoyltransferase regulatory subunit: VCLMA_A2211.
(3) N-Carbamoyl-L-aspartate => (S)-Dihydroorotate. (S)-Dihydroorotate + H2O <=> N-Carbamoyl-L-aspartate (R01993, EC 3.5.2.3). Catalysed by dihydroorotase: VCLMA_B0686.
(4) (S)-Dihydroorotate => Orotate. (S)-Dihydroorotate + Quinone <=> Orotate + Hydroquinone (R01868, EC 1.3.5.2). Catalysed by dihydroorotate dehydrogenase: VCLMA_A1290.
(5) Orotate + 5-Phospho-alpha-D-ribose 1-diphosphate => Orotidine 5'-phosphate. Orotidine 5'-phosphate + Diphosphate <=> Orotate + 5-Phospho-alpha-D-ribose 1-diphosphate (R01870, EC 2.4.2.10). Catalysed by orotate phosphoribosyltransferase: VCLMA_A0182.
(6) Orotidine 5'-phosphate => UMP. Orotidine 5'-phosphate <=> UMP + CO2 (R00965, EC 4.1.1.23). Catalysed by orotidine-5'-phosphate decarboxylase: VCLMA_A1658.

Reaction sequence 9
(1) UMP <=> UDP. ATP + UMP <=> ADP + UDP (R00158, EC 2.7.4.22). Catalysed by uridylate kinase: VCLMA_A1981.
(2) UDP <=> UTP. ATP + UDP <=> ADP + UTP (R00156, EC 2.7.4.6). Catalysed by nucleoside-diphosphate kinase: VCLMA_A0668.
(3) UTP => CTP. ATP + UTP + Ammonia <=> ADP + Orthophosphate + CTP (R00571, EC 6.3.4.2). Catalysed by CTP synthase: VCLMA_A2152. Alternatively: ATP + UTP + L-Glutamine + H2O <=> ADP + Orthophosphate + CTP + L-Glutamate (R00573, EC 6.3.4.2). Catalysed by CTP synthase: VCLMA_A2152.
(4) CTP <=> CDP. ATP + CDP <=> ADP + CTP (R00570, EC 2.7.4.6). Catalysed by nucleoside-diphosphate kinase: VCLMA_A0668.

Reaction sequence 10
(1) L-Aspartate => Iminoaspartate. L-Aspartate + Oxygen <=> Iminoaspartate + Hydrogen peroxide (R00481, EC 1.4.3.16). Catalysed by L-aspartate oxidase: VCLMA_A2172.
(2) Iminoaspartate => Quinolinate. Quinolinate + 2 H2O + Orthophosphate <=> Iminoaspartate + Glycerone phosphate (R04292, EC 2.5.1.72). Catalysed by quinolinate synthase: VCLMA_A1584.
(3) Quinolinate => Nicotinate D-ribonucleotide. Nicotinate D-ribonucleotide + Diphosphate + CO2 <=> Quinolinate + 5-Phospho-alpha-D-ribose 1-diphosphate (R03348, EC 2.4.2.19). Catalysed by nicotinate-nucleotide pyrophosphorylase (carboxylating): VCLMA_A2126.
(4) Nicotinate D-ribonucleotide => Deamino-NAD+. ATP + Nicotinate D-ribonucleotide <=> Diphosphate + Deamino-NAD+ (R03005, EC 2.7.7.18). Catalysed by nicotinate-nucleotide adenylyltransferase: VCLMA_B0183.
(5) Deamino-NAD+ => NAD+. ATP + Deamino-NAD+ + Ammonia <=> AMP + Diphosphate + NAD+ (R00189, EC 6.3.1.5). Catalysed by NAD+ synthase: VCLMA_B0182.

Reaction sequence 11
(1) Pantothenate => D-4'-Phosphopantothenate. ATP + Pantothenate <=> ADP + D-4'-Phosphopantothenate (R03018, EC 2.7.1.33). Catalysed by type I pantothenate kinase: VCLMA_A0279.

Name of this pathway: Biosynthesis of cofactors - Vibrio cholerae O1 LMA3984-4
KEGG pathway vcl01240
Class: Pathway map
